One subsystem of AGORA2 Enterococcus faecalis T12, a genome-scale metabolic model of Enterococcus faecalis T12, version 2.01: 3 reactions and 2 genes.

- 2-phosphonatoglycolate(3-) + Water -> glycolate + hydrogenphosphate in the cytosol. Phosphoglycolate Phosphatase (EC 3.1.3.18), encoded by WME_RS16170.
- 2-Hydroxy-3-oxopropanoate + proton + Nicotinamide adenine dinucleotide - reduced -> D-glycerate + Nicotinamide adenine dinucleotide in the cytosol. tartronate semialdehyde reductase irreversible, encoded by WME_RS16025.
- 2-Hydroxy-3-oxopropanoate + proton + Nicotinamide adenine dinucleotide phosphate - reduced <-> D-glycerate + Nicotinamide adenine dinucleotide phosphate in the cytosol. tartronate semialdehyde reductase, NADP (EC 1.1.1.60), encoded by WME_RS16025.

Genes: WME_RS16170, WME_RS16025

Subsystem: Glyoxylate and dicarboxylate metabolism